Steroid biosynthesis in Ligilactobacillus salivarius
Subsystem of Lactobacillus salivarius strain KLF004 (Tjmoutinho/Lactobacillus), a genome-scale metabolic model of Ligilactobacillus salivarius. It holds 4 reactions and 1 gene.
The model file names no subsystems; reactions are grouped by the subsystem or pathway that their identifiers have in BiGG, VMH, KEGG or MetaCyc, so a group may be only a fragment of its pathway.

reaction | equation | compartment | EC | gene rule | PMID
rxn07312 | S-Adenosyl-L-methionine + Cycloartenol <-> S-Adenosyl-homocysteine + H+ + 24-Methylenecycloartanol | cytosol | 2.1.1.41 | 1624__SBML_DOTZSBML_DOT__peg_._2092 | -
S-Adenosyl-L-methionine:zymosterol C-methyltransferase | S-Adenosyl-L-methionine + Zymosterol <-> S-Adenosyl-homocysteine + H+ + Fecosterol | cytosol | 2.1.1.41 | 1624__SBML_DOTZSBML_DOT__peg_._2092 | -
(S)-2,3-Epoxysqualene mutase (cyclizing, lanosterol-forming) | Lanosterol -> Squalene 2,3-oxide | cytosol | 5.4.99.7 | - | -
squalene,NADPH:oxygen oxidoreductase (2,3-epoxidizing) | H2O + NADP + Squalene 2,3-oxide -> NADPH + O2 + H+ + Supraene | cytosol | 1.14.13.132, 1.14.99.7 | - | -